Pathway: Styrene degradation - Alteromonas mediterranea MED64
KEGG pathway amag00643
Organism: Alteromonas mediterranea MED64 (Prokaryotes > Bacteria > other Gammaproteobacteria > Alteromonas)
Projected from a reference pathway through KEGG orthologs, so not all of it need apply to this organism.
Class: Metabolism > Xenobiotics biodegradation and metabolism

Reactions:
Homogentisate => 4-Maleylacetoacetate. Homogentisate + Oxygen <=> 4-Maleylacetoacetate (R02519, EC 1.13.11.5). Catalysed by homogentisate 1,2-dioxygenase: I533_07435.
4-Maleylacetoacetate <=> 4-Fumarylacetoacetate (R03181, EC 5.2.1.2). Catalysed by maleylacetoacetate isomerase: I533_05235.
4-Fumarylacetoacetate => Fumarate + Acetoacetate. Acetoacetate + Fumarate <=> 4-Fumarylacetoacetate + H2O (R01364, EC 3.7.1.2). Catalysed by fumarylacetoacetate (FAA) hydrolase: I533_05230.
Acrylamide => Acrylic acid. Acrylic acid + Ammonia <=> Acrylamide + H2O (R05551, EC 3.5.1.4). Catalysed by amidase: I533_07640, I533_18460.
2-Phenylacetamide => Phenylacetic acid. 2-Phenylacetamide + H2O <=> Phenylacetic acid + Ammonia (R02540, EC 3.5.1.4). Catalysed by amidase: I533_07640, I533_18460.
